One subsystem of BP (cumbof/muODE), a genome-scale metabolic model of an organism or community that the file does not name: 3 reactions and 1 gene.

- 2-Oxoglutarate + L-Leucine <-> L-Glutamate + 4MOP in the cytosol. L-Leucine:2-oxoglutarate aminotransferase (EC 2.6.1.42), encoded by ABXX02000003_1_161.
- 2-Oxoglutarate + L-Valine <-> L-Glutamate + 3-Methyl-2-oxobutanoate in the cytosol. L-Valine:2-oxoglutarate aminotransferase (EC 2.6.1.42), encoded by ABXX02000003_1_161.
- 2-Oxoglutarate + L-Isoleucine <-> L-Glutamate + 3MOP in the cytosol. L-Isoleucine:2-oxoglutarate aminotransferase (EC 2.6.1.42), encoded by ABXX02000003_1_161.

Subsystem: L-leucine degradation V (oxidative Stickland reaction)